Carbon fixation in photosynthetic organisms - Vibrio cholerae O49 1154-74
KEGG pathway vcx00710
Organism: Vibrio cholerae O49 1154-74 (Prokaryotes > Bacteria > other Gammaproteobacteria > Vibrio)
Genes are placed on KEGG's reference pathway by orthology. The organism may not use every step.
Class: Metabolism > Energy metabolism

## CAM (Crassulacean acid metabolism), dark (module M00168, complete in this genome)
1) Phosphoenolpyruvate + CO2 => Oxaloacetate. Orthophosphate + Oxaloacetate <=> H2O + Phosphoenolpyruvate + CO2 (R00345, EC 4.1.1.31). Catalysed by phosphoenolpyruvate carboxylase: VAA049_253.
2) Oxaloacetate => (S)-Malate. (S)-Malate + NAD+ <=> Oxaloacetate + NADH + H+ (R00342, EC 1.1.1.37). Catalysed by malate dehydrogenase: mdh (VAA049_3243).

## Reductive pentose phosphate cycle (Calvin cycle) (module M00165, partly present)
1) CO2 + D-Ribulose 1,5-bisphosphate => 3-Phospho-D-glycerate. Reaction R00024. No gene is listed for this step.
2) 3-Phospho-D-glycerate => 3-Phospho-D-glyceroyl phosphate. ATP + 3-Phospho-D-glycerate <=> ADP + 3-Phospho-D-glyceroyl phosphate (R01512, EC 2.7.2.3). Catalysed by phosphoglycerate kinase: VAA049_3190.
3) 3-Phospho-D-glyceroyl phosphate => D-Glyceraldehyde 3-phosphate. D-Glyceraldehyde 3-phosphate + Orthophosphate + NAD+ <=> 3-Phospho-D-glyceroyl phosphate + NADH + H+ (R01061, EC 1.2.1.12). Catalysed by glyceraldehyde 3-phosphate dehydrogenase (phosphorylating): gap (VAA049_2134), gap (VAA049_880).
4) D-Glyceraldehyde 3-phosphate <=> Glycerone phosphate (R01015, EC 5.3.1.1). Catalysed by triosephosphate isomerase (TIM): tpiA (VAA049_233).
5) D-Glyceraldehyde 3-phosphate + Glycerone phosphate => D-Fructose 1,6-bisphosphate. D-Fructose 1,6-bisphosphate <=> Glycerone phosphate + D-Glyceraldehyde 3-phosphate (R01068, EC 4.1.2.13). Catalysed by fructose-bisphosphate aldolase, class II: fbaA (VAA049_3189).
6) D-Fructose 1,6-bisphosphate => D-Fructose 6-phosphate. D-Fructose 1,6-bisphosphate + H2O <=> D-Fructose 6-phosphate + Orthophosphate (R00762, EC 3.1.3.11). Catalysed by fructose-1,6-bisphosphatase II: glpX (VAA049_217); fructose-1,6-bisphosphatase I: VAA049_352.
7) D-Fructose 6-phosphate + D-Glyceraldehyde 3-phosphate <=> D-Erythrose 4-phosphate + D-Xylulose 5-phosphate (R01067, EC 2.2.1.1). Catalysed by transketolase: tkt (VAA049_2316), tkt (VAA049_3194).
8) D-Erythrose 4-phosphate + Glycerone phosphate => Sedoheptulose 1,7-bisphosphate. Sedoheptulose 1,7-bisphosphate <=> Glycerone phosphate + D-Erythrose 4-phosphate (R01829, EC 4.1.2.13). Catalysed by fructose-bisphosphate aldolase, class II: fbaA.
9) From the product of step 7: D-Erythrose 4-phosphate + D-Fructose 6-phosphate => Sedoheptulose 7-phosphate + D-Glyceraldehyde 3-phosphate. Sedoheptulose 7-phosphate + D-Glyceraldehyde 3-phosphate <=> D-Erythrose 4-phosphate + D-Fructose 6-phosphate (R08575, EC 2.2.1.2). Catalysed by transaldolase: tal (VAA049_2317).
10) From the product of step 8: Sedoheptulose 1,7-bisphosphate => Sedoheptulose 7-phosphate. Reaction R01845. No gene is listed for this step.
11) Sedoheptulose 7-phosphate + D-Glyceraldehyde 3-phosphate <=> D-Ribose 5-phosphate + D-Xylulose 5-phosphate (R01641, EC 2.2.1.1). Catalysed by transketolase: tkt.
12) D-Ribose 5-phosphate <=> D-Ribulose 5-phosphate (R01056, EC 5.3.1.6). Catalysed by ribose 5-phosphate isomerase A: rpiA (VAA049_417).
13) From the product of step 11: D-Xylulose 5-phosphate => D-Ribulose 5-phosphate. D-Ribulose 5-phosphate <=> D-Xylulose 5-phosphate (R01529, EC 5.1.3.1). Catalysed by ribulose-phosphate 3-epimerase: rpe (VAA049_273).
14) D-Ribulose 5-phosphate => D-Ribulose 1,5-bisphosphate. ATP + D-Ribulose 5-phosphate <=> ADP + D-Ribulose 1,5-bisphosphate (R01523, EC 2.7.1.19). Catalysed by phosphoribulokinase: VAA049_285.

## Further reactions
* Oxaloacetate => Phosphoenolpyruvate. ATP + Oxaloacetate <=> ADP + Phosphoenolpyruvate + CO2 (R00341, EC 4.1.1.49). Catalysed by phosphoenolpyruvate carboxykinase (ATP): pckA (VAA049_162).
* (S)-Malate <=> Pyruvate + CO2. (S)-Malate + NADP+ <=> Pyruvate + CO2 + NADPH + H+ (R00216, EC 1.1.1.40). Catalysed by malate dehydrogenase (oxaloacetate-decarboxylating)(NADP+): VAA049_223.

## Modules complete in this genome
* CAM (Crassulacean acid metabolism), dark (M00168)
